Streptomycin biosynthesis in Pyrolobus fumarii (strain DSM 11204 / 1A)
Subsystem of Path2Models BMID000000140676, a genome-scale metabolic model of Pyrolobus fumarii (strain DSM 11204 / 1A). It holds 7 reactions and 14 genes.
The model assigns no subsystems; reactions are grouped by the KEGG pathway of their KEGG reaction, so a group may be only a fragment of its pathway. Arrows are two-way because the pipeline did not curate directions.

1. 1D-myo-inositol-3-phosphate lyase (isomerizing) (MNXR60386_i), EC 5.5.1.4
   beta-D-glucose 6-phosphate(2-) ⇌ 1D-myo-inositol 3-phosphate(2-)  (intracellular)
   Genes: PYRFU_RS06460 or MetaCyc_GHUY_1361_MONOMER
   KEGG R07324

2. 1D-myo-Inositol 3-phosphate phosphohydrolase (MNXR3546_i), EC 3.1.3.25
   H2O + 1D-myo-inositol 3-phosphate(2-) ⇌ myo-inositol + phosphate  (intracellular)
   Genes: PYRFU_RS07195 or MetaCyc_GHUY_1507_MONOMER
   KEGG R01187

3. dTDP-6-deoxy-L-talose:NADP+ 4-oxidoreductase (MNXR19172_i), EC 1.1.1.133, 1.1.1.134
   H(+) + dTDP-4-dehydro-6-deoxy-L-mannose(2-) + NADPH ⇌ NADP(+) + dTDP-6-deoxy-beta-L-mannose  (intracellular)
   Genes: rfbD or MetaCyc_GHUY_707_MONOMER
   KEGG R02776, R02777

4. dTDP-4-dehydro-6-deoxy-D-glucose 3,5-epimerase (MNXR20325_i), EC 5.1.3.13
   dTDP-4-dehydro-6-deoxy-L-mannose(2-) ⇌ dTDP-4-dehydro-6-deoxy-alpha-D-glucose  (intracellular)
   Genes: rfbC or MetaCyc_GHUY_705_MONOMER
   KEGG R06514

5. dTDPglucose 4,6-hydro-lyase (MNXR5009_i), EC 4.2.1.46
   H2O + dTDP-4-dehydro-6-deoxy-alpha-D-glucose ⇌ dTDP-alpha-D-glucose  (intracellular)
   Genes: rfbB or MetaCyc_GHUY_708_MONOMER
   KEGG R06513

6. dTTP:alpha-D-glucose-1-phosphate thymidylyltransferase (MNXR31449_i), EC 2.7.7.24, 2.7.7.33
   H(+) + diphosphate(3-) + dTDP-alpha-D-glucose ⇌ H(+) + dTTP(3-) + alpha-D-glucose 1-phosphate(2-)  (intracellular)
   Genes: PYRFU_RS03350 or PYRFU_RS09945 or MetaCyc_GHUY_709_MONOMER
   KEGG R02328

7. alpha-D-Glucose 1-phosphate 1,6-phosphomutase (MNXR53829_i), EC 5.4.2.2, 5.4.2.5
   beta-D-glucose 6-phosphate(2-) ⇌ alpha-D-glucose 1-phosphate(2-)  (intracellular)
   Genes: glmM
   KEGG R08639